Lactobacillus plantarum strain RI-189 (Tjmoutinho/Lactobacillus): Reactions with no subsystem (part 1 of 2)
Organism: Lactiplantibacillus plantarum
276 reactions and 239 genes.

1. N-Acyl-L-aspartate amidohydrolase, EC 3.5.1.15
   H2O + N-Acyl-L-aspartate ⇌ L-Aspartate + Carboxylic acid  (cytosol)
   Genes: 1590_._362_._peg_._678

2. aminopeptidase, EC 3.4.13.18
   H2O + gly-asp-L ⇌ Glycine + L-Aspartate  (cytosol)
   Genes: 1590_._362_._peg_._281 or 1590_._362_._peg_._1569

3. Gly-Phe aminopeptidase, EC 3.4.11.2
   H2O + Gly-Phe ⇌ Glycine + L-Phenylalanine  (cytosol)
   Genes: 1590_._362_._peg_._281 or 1590_._362_._peg_._1569

4. aminopeptidase, EC 3.4.13.18
   H2O + L-alanylglycine ⇌ Glycine + L-Alanine  (cytosol)
   Genes: 1590_._362_._peg_._281 or 1590_._362_._peg_._1569

5. Gly-Try aminopeptidase, EC 3.4.11.2
   H2O + Gly-Tyr ⇌ Glycine + L-Tyrosine  (cytosol)
   Genes: 1590_._362_._peg_._281 or 1590_._362_._peg_._1569

6. aminopeptidase, EC 3.4.13.18
   H2O + Gly-Gln ⇌ Glycine + L-Glutamine  (cytosol)
   Genes: 1590_._362_._peg_._281 or 1590_._362_._peg_._1569

7. Gly-Cys aminopeptidase, EC 3.4.11.2
   H2O + Gly-Cys ⇌ Glycine + L-Cysteine  (cytosol)
   Genes: 1590_._362_._peg_._281 or 1590_._362_._peg_._1569

8. methionyl aminopeptidase
   H2O + gly-glu-L ⇌ L-Glutamate + Glycine  (cytosol)
   Genes: 1590_._362_._peg_._281 or 1590_._362_._peg_._1569

9. 10-Formyltetrahydrofolate:L-glutamate ligase (ADP-forming), EC 6.3.2.12, 6.3.2.17
   ATP + L-Glutamate + 10-Formyltetrahydrofolate → ADP + Phosphate + H+ + 10-Formyl-THF-L-glutamate  (cytosol)
   Genes: (1590_._362_._peg_._1156 or 1590_._362_._peg_._3040) and (1590_._362_._peg_._1156 or 1590_._362_._peg_._3040)

10. methionyl aminopeptidase
   H2O + ala-L-glu-L ⇌ L-Glutamate + L-Alanine  (cytosol)
   Genes: 1590_._362_._peg_._281 or 1590_._362_._peg_._1569

11. 4-Hydroxy-L-glutamate:2-oxoglutarate aminotransferase, EC 2.6.1.23
   2-Oxoglutarate + 4-Hydroxy-L-glutamate ⇌ L-Glutamate + 4-Hydroxy-2-oxoglutarate  (cytosol)
   Genes: 1590_._362_._peg_._1050 or 1590_._362_._peg_._1755 or 1590_._362_._peg_._1960 or 1590_._362_._peg_._2994 or 1590_._362_._peg_._2996 or 1590_._362_._peg_._731 or 1590_._362_._peg_._732

12. ATP:L-glutamate 1-phosphotransferase, EC 2.7.2.13
   ATP + L-Glutamate + H+ ⇌ ADP + L-Glutamyl 1-phosphate  (cytosol)
   Genes: 1590_._362_._peg_._452

13. GramPositiveBiomass auto biomass
   41.2914 ATP + 0.00793966 NAD + 0.00793966 NADP + 0.00793966 CoA + 0.00793966 FAD + 0.00793966 Pyridoxal phosphate + 0.00793966 S-Adenosyl-L-methionine + 0.261005 L-Glutamate + 0.00793966 Heme + 0.00793966 Mn2+ + 0.409331 Glycine + 0.00793966 Zn2+ + 0.267561 L-Alanine + 0.0424026 GTP + 0.323695 L-Lysine + 0.148326 L-Aspartate + 0.00793966 GSH + 0.00793966 Sulfate + 0.193398 L-Arginine + 0.0261242 CTP + 0.261005 L-Glutamine + 0.216753 L-Serine + 0.00793966 TPP + 0.00793966 Cu2+ + 0.113498 L-Methionine + 0.0282247 UTP + 0.00793966 Ca2+ + 0.0544956 L-Tryptophan + 0.176189 L-Phenylalanine + 41.257 H+ + 0.11104 L-Tyrosine + 0.056954 L-Cysteine + 0.00793966 Tetrahydrofolate + 0.00793966 Cl- + 0.34746 L-Leucine + 0.0149021 dATP + 0.00793966 Putrescine + 0.0819482 L-Histidine + 0.161028 L-Proline + 0.148326 L-Asparagine + 0.00793966 Co2+ + 0.307716 L-Valine + 0.186842 L-Threonine + 0.00793966 Calomide + 0.00793966 10-Formyltetrahydrofolate + 0.00793966 K+ + 0.00793966 Riboflavin + 0.0119728 dGTP + 0.00793966 Mg + 0.00793966 Spermidine + 0.270429 L-Isoleucine + 0.00793966 5-Methyltetrahydrofolate + 0.0119728 dCTP + 0.0149021 TTP + 0.00793966 Siroheme + 0.00180606 Bactoprenyl diphosphate + 0.00793966 Fe2+ + 0.00793966 fe3 + 0.00180606 tcam + 0.00793966 ACP + 0.00793966 2-Demethylmenaquinone 8 + 0.00793966 Menaquinone 8 + 0.00858713 phosphatidylethanolamine dioctadecanoyl + 0.00858713 Phosphatidylglycerol dioctadecanoyl + 0.00793966 Ubiquinone-8 + 0.00180606 Peptidoglycan polymer (n subunits) + 0.00180606 glycerol teichoic acid (n=45), linked, unsubstituted + 0.00180606 glycerol teichoic acid (n=45), linked, D-ala substituted + 0.00180606 glycerol teichoic acid (n=45), linked, glucose substituted + 0.00858713 Diisoheptadecanoylphosphatidylethanolamine + 0.00858713 Dianteisoheptadecanoylphosphatidylethanolamine + 0.00858713 Diisoheptadecanoylphosphatidylglycerol + 0.00858713 Dianteisoheptadecanoylphosphatidylglycerol + 0.00180606 Stearoyllipoteichoic acid (n=24), linked, unsubstituted + 0.00180606 Isoheptadecanoyllipoteichoic acid (n=24), linked, unsubstituted + 0.00180606 Anteisoheptadecanoyllipoteichoic acid (n=24), linked, unsubstituted + 0.00180606 Stearoyllipoteichoic acid (n=24), linked, glucose substituted + 0.00180606 Isoheptadecanoyllipoteichoic acid (n=24), linked, glucose substituted + 0.00180606 Anteisoheptadecanoyllipoteichoic acid (n=24), linked, glucose substituted + 0.00180606 Stearoyllipoteichoic acid (n=24), linked, N-acetyl-D-glucosamine + 0.00180606 Isoheptadecanoyllipoteichoic acid (n=24), linked, N-acetyl-D-glucosamine + 0.00180606 Anteisoheptadecanoyllipoteichoic acid (n=24), linked, N-acetyl-D-glucosamine + 0.00180606 Stearoyllipoteichoic acid (n=24), linked, D-alanine substituted + 0.00180606 Isoheptadecanoyllipoteichoic acid (n=24), linked, D-alanine substituted + 0.00180606 Anteisoheptadecanoyllipoteichoic acid (n=24), linked, D-alanine substituted + 0.00858713 Stearoylcardiolipin (B. subtilis) + 0.00858713 Isoheptadecanoylcardiolipin (B. subtilis) + 0.00858713 Anteisoheptadecanoylcardiolipin (B. subtilis) + Protein biosynthesis + DNA replication + RNA transcription → 45.354 H2O + 41.257 ADP + 41.2491 Phosphate + 0.184896 PPi + 0.00793966 Dimethylbenzimidazole + 0.00793966 Cobinamide + Biomass + 0.00793966 apo-ACP + 0.00722423 Peptidoglycan polymer (n-1 subunits)  (cytosol)

14. Teichoic acid (glucose substituted) export, EC 3.6.3.40
   Prenol-45n teichoic acid-glucose substituted + Peptidoglycan polymer (n-1 subunits) ⇌ H+ + Undecaprenylphosphate + glycerol teichoic acid (n=45), linked, glucose substituted  (cytosol)
   Genes: 1590_._362_._peg_._29 and 1590_._362_._peg_._30

15. Teichoic acid (unsubstituted) export, EC 3.6.3.40
   Prenol-45n teichoic acid + Peptidoglycan polymer (n-1 subunits) ⇌ H+ + Undecaprenylphosphate + glycerol teichoic acid (n=45), linked, unsubstituted  (cytosol)
   Genes: 1590_._362_._peg_._29 and 1590_._362_._peg_._30

16. Teichoic acid (D-alanine substituted) export, EC 3.6.3.40
   Prenol-45n teichoic acid-alanine substituted + Peptidoglycan polymer (n-1 subunits) ⇌ H+ + Undecaprenylphosphate + glycerol teichoic acid (n=45), linked, D-ala substituted  (cytosol)
   Genes: 1590_._362_._peg_._29 and 1590_._362_._peg_._30

17. Peptidoglycan subunit synthesis
   Undecaprenyl-diphospho-N-acetylmuramoyl--N-acetylglucosamine-L-ala-D-glu-meso-2-6-diaminopimeloyl-D-ala-D-ala + Peptidoglycan polymer (n-1 subunits) ⇌ Bactoprenyl diphosphate + Peptidoglycan polymer (n subunits)  (cytosol)
   Genes: 1590_._362_._peg_._1061 or 1590_._362_._peg_._2991

18. methionyl aminopeptidase
   H2O + ala-L-Thr-L ⇌ L-Alanine + L-Threonine  (cytosol)
   Genes: 1590_._362_._peg_._281 or 1590_._362_._peg_._1569

19. aminopeptidase, EC 3.4.13.18
   H2O + Ala-Gln ⇌ L-Alanine + L-Glutamine  (cytosol)
   Genes: 1590_._362_._peg_._281 or 1590_._362_._peg_._1569

20. aminopeptidase, EC 3.4.13.18
   H2O + ala-L-asp-L ⇌ L-Alanine + L-Aspartate  (cytosol)
   Genes: 1590_._362_._peg_._281 or 1590_._362_._peg_._1569

21. aminopeptidase, EC 3.4.13.18
   H2O + Ala-His ⇌ L-Alanine + L-Histidine  (cytosol)
   Genes: 1590_._362_._peg_._281 or 1590_._362_._peg_._1569

22. methionyl aminopeptidase
   H2O + H+ + met-L-ala-L ⇌ L-Alanine + L-Methionine  (cytosol)
   Genes: 1590_._362_._peg_._281 or 1590_._362_._peg_._1569

23. aminopeptidase, EC 3.4.13.18
   H2O + Gly-Met ⇌ Glycine + L-Methionine  (cytosol)
   Genes: 1590_._362_._peg_._281 or 1590_._362_._peg_._1569

24. Gly-Leu aminopeptidase, EC 3.4.11.2
   H2O + Gly-Leu ⇌ Glycine + L-Leucine  (cytosol)
   Genes: 1590_._362_._peg_._281 or 1590_._362_._peg_._1569

25. Glycodeoxycholate amidohydrolase, EC 3.5.1.24
   H2O + Glycodeoxycholate ⇌ Glycine + Deoxycholate  (cytosol)
   Genes: 1590_._362_._peg_._2293

26. methionyl aminopeptidase
   H2O + gly-asn-L ⇌ Glycine + L-Asparagine  (cytosol)
   Genes: 1590_._362_._peg_._281 or 1590_._362_._peg_._1569

27. Taurodeoxycholate amidohydrolase, EC 3.5.1.24
   H2O + Taurodeoxycholate ⇌ Taurine + Deoxycholate  (cytosol)
   Genes: 1590_._362_._peg_._2293

28. L-Histidinol:NAD+ oxidoreductase, EC 1.1.1.23
   H2O + 2 NAD + L-Histidinol ⇌ 2 NADH + 3 H+ + L-Histidine  (cytosol)
   Genes: 1590_._362_._peg_._497

29. thiazole phosphate synthesis
   ATP + L-Tyrosine + L-Cysteine + 1-deoxy-D-xylulose5-phosphate → H2O + CO2 + PPi + AMP + L-Alanine + 2 H+ + 4-Methyl-5--2-phosphoethyl-thiazole + 4-Hydroxy-benzylalcohol  (cytosol)
   Genes: 1590_._362_._peg_._2787

30. O-Succinyl-L-homoserine succinate-lyase (adding cysteine), EC 2.5.1.48
   Succinate + H+ + Cystathionine ⇌ L-Cysteine + O-Succinyl-L-homoserine  (cytosol)
   Genes: 1590_._362_._peg_._693

31. O-Acylcarnitine acylhydrolase, EC 3.1.1.28
   H2O + O-Acylcarnitine ⇌ Carboxylic acid + H+ + Carnitine  (cytosol)
   Genes: 1590_._362_._peg_._2703

32. rxn07056, EC 3.5.1.1, 3.5.1.12, 3.5.1.19
   H2O + Amide ⇌ NH3 + Carboxylic acid  (cytosol)
   Genes: 1590_._362_._peg_._1321 or 1590_._362_._peg_._2025 or 1590_._362_._peg_._488

33. palmitoyl-lipoteichoic acid synthesis (n=24), linked, glucose substituted, EC 2.4.1.52
   24 UDP-glucose + Palmitoyllipoteichoic acid (n=24), linked, unsubstituted ⇌ 24 UDP + Palmitoyllipoteichoic acid (n=24), linked, glucose substituted  (cytosol)
   Genes: 1590_._362_._peg_._190 or 1590_._362_._peg_._191 or 1590_._362_._peg_._192 or 1590_._362_._peg_._193 or 1590_._362_._peg_._194 or 1590_._362_._peg_._201

34. [Acyl-carrier-protein] acetyltransferase
   CoA + Myristoyl-ACP ⇌ Myristoyl-CoA + ACP  (cytosol)
   Genes: 1590_._362_._peg_._1976

35. stearyl-ACP:[acyl-carrier-protein] transferase, EC 2.3.1.3
   CoA + H+ + Octodecanoyl-ACP ⇌ strcoa + ACP  (cytosol)
   Genes: 1590_._362_._peg_._1976

36. 13-methyl-tetra-decanoyl-ACP:[acyl-carrier-protein] transferase, EC 2.3.1.0
   CoA + 2 H+ + 13-methyl-tetra-decanoyl-ACP ⇌ fa3coa + ACP  (cytosol)
   Genes: 1590_._362_._peg_._1976

37. 2-methylbutanoyl-CoA:[acyl-carrier-protein] transferase, EC 2.3.1.0
   2-Methylbutyryl-CoA + ACP ⇌ CoA + H+ + 2-methylbutyryl-ACP  (cytosol)
   Genes: 1590_._362_._peg_._1976

38. 4-methyl-3-oxo-hexanoyl-ACP:malonyl-[acyl-carrier-protein] C-acyltransferase (decarboxylating), EC 2.3.1.0
   Malonyl-acyl-carrierprotein- + 2-methylbutyryl-ACP → CO2 + ACP + 4-methyl-3-oxo-hexanoyl-ACP  (cytosol)
   Genes: (1590_._362_._peg_._1978 or 1590_._362_._peg_._784) and 1590_._362_._peg_._1974

39. 2-methylpropionyl-CoA:[acyl-carrier-protein] transferase, EC 2.3.1.0
   Isobutyryl-CoA + ACP ⇌ CoA + H+ + isobutyryl-ACP  (cytosol)
   Genes: 1590_._362_._peg_._1976

40. 2-methylpropionyl-ACP:malonyl-[acyl-carrier-protein] C-acyltransferase (decarboxylating), EC 2.3.1.0
   Malonyl-acyl-carrierprotein- + isobutyryl-ACP → CO2 + ACP + 4-methyl-3-oxo-pentanoyl-ACP  (cytosol)
   Genes: (1590_._362_._peg_._1978 or 1590_._362_._peg_._784) and 1590_._362_._peg_._1974

41. 14-methyl-hexa-decanoyl-ACP:[acyl-carrier-protein] transferase, EC 2.3.1.0
   CoA + 2 H+ + 14-methyl-hexa-decanoyl-ACP ⇌ fa12coa + ACP  (cytosol)
   Genes: 1590_._362_._peg_._1976

42. anteisoheptadecanoyl-glycerol-3-phosphate O-acyltransferase, EC 2.3.1.15
   Glycerol-3-phosphate + fa12coa → CoA + 1-anteisoheptadecanoyl-sn-glycerol 3-phosphate  (cytosol)

43. anteisoheptadecanoyl-1-acylglycerol-3-phosphate O-acyltransferase, EC 2.3.1.51
   fa12coa + 1-anteisoheptadecanoyl-sn-glycerol 3-phosphate → CoA + H+ + 1,2-dianteisoheptadecanoyl-sn-glycerol 3-phosphate  (cytosol)

44. anteisoheptadecanoyl-phosphatidate cytidylyltransferase, EC 2.7.7.41
   CTP + 1,2-dianteisoheptadecanoyl-sn-glycerol 3-phosphate ⇌ PPi + H+ + CDP-1,2-dianteisoheptadecanoylglycerol  (cytosol)
   Genes: 1590_._362_._peg_._2248

45. anteisoheptadecanoyl-CDPdiacylglycerol:sn-glycerol-3-phosphate 3-phosphatidyltransferase, EC 2.7.8.5
   Glycerol-3-phosphate + CDP-1,2-dianteisoheptadecanoylglycerol ⇌ CMP + Dianteisoheptadecanoylphosphatidylglycerophosphate  (cytosol)
   Genes: 1590_._362_._peg_._1172

46. anteisoheptadecanoyl-Phosphatidylglycerophosphate phosphohydrolase, EC 3.1.3.27
   H2O + Dianteisoheptadecanoylphosphatidylglycerophosphate → Phosphate + H+ + Dianteisoheptadecanoylphosphatidylglycerol  (cytosol)

47. anteisoheptadecanoyl-cardiolipin synthase
   2 Dianteisoheptadecanoylphosphatidylglycerol → Glycerol + Anteisoheptadecanoylcardiolipin (B. subtilis)  (cytosol)

48. Glycerophosphodiester phosphodiesterase (Glycerophosphoglycerol), EC 3.1.4.46
   H2O + Glycerophosphoglycerol ⇌ H+ + Glycerol-3-phosphate + Glycerol  (cytosol)
   Genes: 1590_._362_._peg_._1584 or 1590_._362_._peg_._175 or 1590_._362_._peg_._480

49. isopentadecanoyl-CDPdiacylglycerol:sn-glycerol-3-phosphate 3-phosphatidyltransferase, EC 2.7.8.5
   Glycerol-3-phosphate + CDP-1,2-diisopentadecanoylglycerol ⇌ CMP + Diisopentadecanoylphosphatidylglycerophosphate  (cytosol)
   Genes: 1590_._362_._peg_._1172

50. anteisopentadecanoyl-CDPdiacylglycerol:sn-glycerol-3-phosphate 3-phosphatidyltransferase, EC 2.7.8.5
   Glycerol-3-phosphate + CDP-1,2-dianteisopentadecanoylglycerol ⇌ CMP + Dianteisopentadecanoylphosphatidylglycerophosphate  (cytosol)
   Genes: 1590_._362_._peg_._1172

51. Phosphatidylglycerol synthase (n-C16:0), EC 2.7.8.5
   Glycerol-3-phosphate + CDP-1,2-dihexadecanoylglycerol ⇌ CMP + Phosphatidylglycerophosphate dihexadecanoyl  (cytosol)
   Genes: 1590_._362_._peg_._1172

52. Phosphatidylglycerol synthase (n-C18:1), EC 2.7.8.5
   Glycerol-3-phosphate + CDP-1,2-dioctadec-11-enoylglycerol ⇌ CMP + Phosphatidylglycerophosphate dioctadec-11-enoyl  (cytosol)
   Genes: 1590_._362_._peg_._1172

53. isohexadecanoyl-CDPdiacylglycerol:sn-glycerol-3-phosphate 3-phosphatidyltransferase, EC 2.7.8.5
   Glycerol-3-phosphate + CDP-1,2-diisohexadecanoylglycerol ⇌ CMP + Diisohexadecanoylphosphatidylglycerophosphate  (cytosol)
   Genes: 1590_._362_._peg_._1172

54. Phosphatidylglycerol synthase (n-C18:0), EC 2.7.8.5
   Glycerol-3-phosphate + CDP-1,2-dioctadecanoylglycerol ⇌ CMP + Phosphatidylglycerophosphate dioctadecanoyl  (cytosol)
   Genes: 1590_._362_._peg_._1172

55. Phosphatidylglycerol synthase (n-C14:1), EC 2.7.8.5
   Glycerol-3-phosphate + CDP-1,2-ditetradec-7-enoylglycerol ⇌ CMP + Phosphatidylglycerophosphate ditetradec-7-enoyl  (cytosol)
   Genes: 1590_._362_._peg_._1172

56. Phosphatidylglycerol synthase (n-C14:0), EC 2.7.8.5
   Glycerol-3-phosphate + CDP-1,2-ditetradecanoylglycerol ⇌ CMP + Phosphatidylglycerophosphate ditetradecanoyl  (cytosol)
   Genes: 1590_._362_._peg_._1172

57. isoheptadecanoyl-CDPdiacylglycerol:sn-glycerol-3-phosphate 3-phosphatidyltransferase, EC 2.7.8.5
   Glycerol-3-phosphate + CDP-1,2-diisoheptadecanoylglycerol ⇌ CMP + Diisoheptadecanoylphosphatidylglycerophosphate  (cytosol)
   Genes: 1590_._362_._peg_._1172

58. isoheptadecanoyl-Phosphatidylglycerophosphate phosphohydrolase, EC 3.1.3.27
   H2O + Diisoheptadecanoylphosphatidylglycerophosphate → Phosphate + H+ + Diisoheptadecanoylphosphatidylglycerol  (cytosol)

59. isoheptadecanoyl-cardiolipin synthase
   2 Diisoheptadecanoylphosphatidylglycerol → Glycerol + Isoheptadecanoylcardiolipin (B. subtilis)  (cytosol)

60. isotetradecanoyl-CDPdiacylglycerol:sn-glycerol-3-phosphate 3-phosphatidyltransferase, EC 2.7.8.5
   Glycerol-3-phosphate + CDP-1,2-diisotetradecanoylglycerol ⇌ CMP + Diisotetradecanoylphosphatidylglycerophosphate  (cytosol)
   Genes: 1590_._362_._peg_._1172

61. Phosphatidylglycerol synthase (n-C12:0), EC 2.7.8.5
   Glycerol-3-phosphate + CDP-1,2-didodecanoylglycerol ⇌ CMP + Phosphatidylglycerophosphate didodecanoyl  (cytosol)
   Genes: 1590_._362_._peg_._1172

62. Phosphatidylglycerol synthase (n-C16:1), EC 2.7.8.5
   Glycerol-3-phosphate + CDP-1,2-dihexadec-9-enoylglycerol ⇌ CMP + Phosphatidylglycerophosphate dihexadec-9-enoyl  (cytosol)
   Genes: 1590_._362_._peg_._1172

63. isoheptadecanoyl-glycerol-3-phosphate O-acyltransferase, EC 2.3.1.15
   Glycerol-3-phosphate + fa11coa → CoA + 1-isoheptadecanoyl-sn-glycerol 3-phosphate  (cytosol)

64. isoheptadecanoyl-1-acylglycerol-3-phosphate O-acyltransferase, EC 2.3.1.51
   fa11coa + 1-isoheptadecanoyl-sn-glycerol 3-phosphate → CoA + H+ + 1,2-diisoheptadecanoyl-sn-glycerol 3-phosphate  (cytosol)

65. isoheptadecanoyl-phosphatidate cytidylyltransferase, EC 2.7.7.41
   CTP + 1,2-diisoheptadecanoyl-sn-glycerol 3-phosphate ⇌ PPi + H+ + CDP-1,2-diisoheptadecanoylglycerol  (cytosol)
   Genes: 1590_._362_._peg_._2248

66. isoheptadecanoyl-CDPdiacylglycerol-serine O-phosphatidyltransferase, EC 2.7.8.8
   L-Serine + CDP-1,2-diisoheptadecanoylglycerol → CMP + 2 H+ + Diisoheptadecanoylphosphatidylserine  (cytosol)

67. isoheptadecanoyl-phosphatidylserine decarboxylase, EC 4.1.1.65
   2 H+ + Diisoheptadecanoylphosphatidylserine → CO2 + Diisoheptadecanoylphosphatidylethanolamine  (cytosol)

68. isoheptadecanoyl-Diacylglycerol kinase, EC 2.7.1.107
   ADP + 1,2-diisoheptadecanoyl-sn-glycerol 3-phosphate → ATP + 1,2-Diisoheptadecanoyl-sn-glycerol  (cytosol)

69. isoheptadecanoyl-UDP-glucosyltransferase (monoglucosyl)
   UDP-glucose + 1,2-Diisoheptadecanoyl-sn-glycerol → UDP + Monoglucosyl-1,2 diisoheptadecanoylglycerol  (cytosol)

70. isoheptadecanoyl-UDP-glucosyltransferase (diglucosyl)
   UDP-glucose + Monoglucosyl-1,2 diisoheptadecanoylglycerol → UDP + Diglucosyl-1,2 diisoheptadecanoylglycerol  (cytosol)

71. isoheptadecanoyl-lipoteichoic acid synthesis (n=24), linked, unsubstituted, EC 2.7.8.12
   24 CDPglycerol + Diglucosyl-1,2 diisoheptadecanoylglycerol → 24 CMP + 24 H+ + Isoheptadecanoyllipoteichoic acid (n=24), linked, unsubstituted  (cytosol)

72. isoheptadecanoyl-lipoteichoic acid synthesis (n=24), linked, glucose substituted, EC 2.4.1.52
   24 UDP-glucose + Isoheptadecanoyllipoteichoic acid (n=24), linked, unsubstituted ⇌ 24 UDP + Isoheptadecanoyllipoteichoic acid (n=24), linked, glucose substituted  (cytosol)
   Genes: 1590_._362_._peg_._190 or 1590_._362_._peg_._191 or 1590_._362_._peg_._192 or 1590_._362_._peg_._193 or 1590_._362_._peg_._194 or 1590_._362_._peg_._201

73. isoheptadecanoyl-lipoteichoic acid synthesis (n=24), unlinked, D-alanine substituted
   24 ATP + 24 D-Alanine + Isoheptadecanoyllipoteichoic acid (n=24), linked, unsubstituted → 24 PPi + 24 AMP + 48 H+ + Isoheptadecanoyllipoteichoic acid (n=24), linked, D-alanine substituted  (cytosol)
   Genes: 1590_._362_._peg_._2278

74. isoheptadecanoyl-lipoteichoic acid synthesis (n=24), linked, N-acetylglucosamine substituted, EC 2.7.8.-
   24 UDP-N-acetylglucosamine + Isoheptadecanoyllipoteichoic acid (n=24), linked, unsubstituted → 24 UDP + Isoheptadecanoyllipoteichoic acid (n=24), linked, N-acetyl-D-glucosamine  (cytosol)

75. Lysophospholipase L2 (2-acylglycerophosphotidate, n-C18:0), EC 3.1.1.5
   2 H+ + Glycerol-3-phosphate + ocdca → H2O + 2-octadecanoyl-sn-glycerol 3-phosphate  (cytosol)

76. Phospholipase A1 (phosphatidate, n-C18:0) (periplasm), EC 3.1.1.32
   H+ + ocdca + 2-octadecanoyl-sn-glycerol 3-phosphate → H2O + 1,2-dioctadecanoyl-sn-glycerol 3-phosphate  (cytosol)

77. CDP-diacylglycerol synthetase (n-C18:0), EC 2.7.7.41
   CTP + 1,2-dioctadecanoyl-sn-glycerol 3-phosphate ⇌ PPi + H+ + CDP-1,2-dioctadecanoylglycerol  (cytosol)
   Genes: 1590_._362_._peg_._2248

78. diacylglycerol kinase (n-C18:0), EC 2.7.1.107
   ADP + 1,2-dioctadecanoyl-sn-glycerol 3-phosphate → ATP + 1,2-Diacyl-sn-glycerol dioctadecanoyl  (cytosol)

79. stearoyl-UDP-glucosyltransferase (monoglucosyl)
   UDP-glucose + 1,2-Diacyl-sn-glycerol dioctadecanoyl → UDP + Monoglucosyl-1,2 distearoylglycerol  (cytosol)

80. stearoyl-UDP-glucosyltransferase (diglucosyl)
   UDP-glucose + Monoglucosyl-1,2 distearoylglycerol → UDP + Diglucosyl-1,2 distearoylglycerol  (cytosol)

81. stearoyl-lipoteichoic acid synthesis (n=24), linked, unsubstituted, EC 2.7.8.12
   24 CDPglycerol + Diglucosyl-1,2 distearoylglycerol → 24 CMP + 24 H+ + Stearoyllipoteichoic acid (n=24), linked, unsubstituted  (cytosol)

82. stearoyl-lipoteichoic acid synthesis (n=24), linked, glucose substituted, EC 2.4.1.52
   24 UDP-glucose + Stearoyllipoteichoic acid (n=24), linked, unsubstituted ⇌ 24 UDP + Stearoyllipoteichoic acid (n=24), linked, glucose substituted  (cytosol)
   Genes: 1590_._362_._peg_._190 or 1590_._362_._peg_._191 or 1590_._362_._peg_._192 or 1590_._362_._peg_._193 or 1590_._362_._peg_._194 or 1590_._362_._peg_._201

83. stearoyl-lipoteichoic acid synthesis (n=24), unlinked, D-alanine substituted
   24 ATP + 24 D-Alanine + Stearoyllipoteichoic acid (n=24), linked, unsubstituted → 24 PPi + 24 AMP + 48 H+ + Stearoyllipoteichoic acid (n=24), linked, D-alanine substituted  (cytosol)
   Genes: 1590_._362_._peg_._2278

84. stearoyl-lipoteichoic acid synthesis (n=24), linked, N-acetylglucosamine substituted, EC 2.7.8.-
   24 UDP-N-acetylglucosamine + Stearoyllipoteichoic acid (n=24), linked, unsubstituted → 24 UDP + Stearoyllipoteichoic acid (n=24), linked, N-acetyl-D-glucosamine  (cytosol)

85. anteisoheptadecanoyl-CDPdiacylglycerol-serine O-phosphatidyltransferase, EC 2.7.8.8
   L-Serine + CDP-1,2-dianteisoheptadecanoylglycerol → CMP + 2 H+ + Dianteisoheptadecanoylphosphatidylserine  (cytosol)

86. anteisoheptadecanoyl-phosphatidylserine decarboxylase, EC 4.1.1.65
   2 H+ + Dianteisoheptadecanoylphosphatidylserine → CO2 + Dianteisoheptadecanoylphosphatidylethanolamine  (cytosol)

87. anteisoheptadecanoyl-Diacylglycerol kinase, EC 2.7.1.107
   ADP + 1,2-dianteisoheptadecanoyl-sn-glycerol 3-phosphate → ATP + 1,2-Dianteisoheptadecanoyl-sn-glycerol  (cytosol)

88. anteisoheptadecanoyl-UDP-glucosyltransferase (monoglucosyl)
   UDP-glucose + 1,2-Dianteisoheptadecanoyl-sn-glycerol → UDP + Monoglucosyl-1,2 dianteisoheptadecanoylglycerol  (cytosol)

89. anteisoheptadecanoyl-UDP-glucosyltransferase (diglucosyl)
   UDP-glucose + Monoglucosyl-1,2 dianteisoheptadecanoylglycerol → UDP + Diglucosyl-1,2 dianteisoheptadecanoylglycerol  (cytosol)

90. anteisoheptadecanoyl-lipoteichoic acid synthesis (n=24), linked, unsubstituted, EC 2.7.8.12
   24 CDPglycerol + Diglucosyl-1,2 dianteisoheptadecanoylglycerol → 24 CMP + 24 H+ + Anteisoheptadecanoyllipoteichoic acid (n=24), linked, unsubstituted  (cytosol)

91. anteisoheptadecanoyl-lipoteichoic acid synthesis (n=24), linked, glucose substituted, EC 2.4.1.52
   24 UDP-glucose + Anteisoheptadecanoyllipoteichoic acid (n=24), linked, unsubstituted ⇌ 24 UDP + Anteisoheptadecanoyllipoteichoic acid (n=24), linked, glucose substituted  (cytosol)
   Genes: 1590_._362_._peg_._190 or 1590_._362_._peg_._191 or 1590_._362_._peg_._192 or 1590_._362_._peg_._193 or 1590_._362_._peg_._194 or 1590_._362_._peg_._201

92. anteisoheptadecanoyl-lipoteichoic acid synthesis (n=24), unlinked, D-alanine substituted
   24 ATP + 24 D-Alanine + Anteisoheptadecanoyllipoteichoic acid (n=24), linked, unsubstituted → 24 PPi + 24 AMP + 48 H+ + Anteisoheptadecanoyllipoteichoic acid (n=24), linked, D-alanine substituted  (cytosol)
   Genes: 1590_._362_._peg_._2278

93. anteisoheptadecanoyl-lipoteichoic acid synthesis (n=24), linked, N-acetylglucosamine substituted, EC 2.7.8.-
   24 UDP-N-acetylglucosamine + Anteisoheptadecanoyllipoteichoic acid (n=24), linked, unsubstituted → 24 UDP + Anteisoheptadecanoyllipoteichoic acid (n=24), linked, N-acetyl-D-glucosamine  (cytosol)

94. 12-methyl-tetra-decanoyl-ACP:[acyl-carrier-protein] transferase, EC 2.3.1.0
   CoA + 2 H+ + 12-methyl-tetra-decanoyl-ACP ⇌ fa4coa + ACP  (cytosol)
   Genes: 1590_._362_._peg_._1976

95. 12-methyl-tridecanoyl-ACP:[acyl-carrier-protein] transferase, EC 2.3.1.0
   CoA + 2 H+ + 12-methyl-tridecanoyl-ACP ⇌ fa1coa + ACP  (cytosol)
   Genes: 1590_._362_._peg_._1976

96. 15-methyl-hexa-decanoyl-ACP:[acyl-carrier-protein] transferase, EC 2.3.1.0
   CoA + 2 H+ + 15-methyl-hexa-decanoyl-ACP ⇌ fa11coa + ACP  (cytosol)
   Genes: 1590_._362_._peg_._1976

97. 14-methyl-pentadecanoyl-ACP:[acyl-carrier-protein] transferase, EC 2.3.1.0
   CoA + 2 H+ + 14-methyl-pentadecanoyl-ACP ⇌ fa6coa + ACP  (cytosol)
   Genes: 1590_._362_._peg_._1976

98. 3-methylbutanoyl-CoA:[acyl-carrier-protein] transferase, EC 2.3.1.0
   Isovaleryl-CoA + ACP ⇌ CoA + H+ + isovaleryl-ACP  (cytosol)
   Genes: 1590_._362_._peg_._1976

99. 3-methylbutanoyl-ACP:malonyl-[acyl-carrier-protein] C-acyltransferase (decarboxylating), EC 2.3.1.0
   Malonyl-acyl-carrierprotein- + isovaleryl-ACP → CO2 + ACP + 5-methyl-3-oxo-hexanoyl-ACP  (cytosol)
   Genes: (1590_._362_._peg_._1978 or 1590_._362_._peg_._784) and 1590_._362_._peg_._1974

100. 5-methyl-3-oxo-hexanoyl-ACP:NADP+ oxidoreductase, EC 1.1.1.0
   NADPH + H+ + 5-methyl-3-oxo-hexanoyl-ACP → NADP + 5-methyl-3-hydroxy-hexanoyl-ACP  (cytosol)

101. 5-methyl-3-hydroxy-hexanoyl-ACP hydro-lyase, EC 4.2.1.0
   5-methyl-3-hydroxy-hexanoyl-ACP → H2O + 5-methyl-trans-hex-2-enoyl-ACP  (cytosol)

102. 5-methyl-trans-hex-2-enoyl-ACP:NAD+ oxidoreductase (A-specific), EC 1.3.1.0
   NADH + H+ + 5-methyl-trans-hex-2-enoyl-ACP → NAD + 5-methyl-hexanoyl-ACP  (cytosol)
   Genes: 1590_._362_._peg_._1968

103. 5-methyl-hexanoyl-ACP:malonyl-[acyl-carrier-protein] C-acyltransferase (decarboxylating), EC 2.3.1.0
   Malonyl-acyl-carrierprotein- + 5-methyl-hexanoyl-ACP → CO2 + ACP + 7-methyl-3-oxo-octanoyl-ACP  (cytosol)
   Genes: (1590_._362_._peg_._1978 or 1590_._362_._peg_._784) and 1590_._362_._peg_._1974

104. 7-methyl-3-oxo-octanoyl-ACP:NADP+ oxidoreductase, EC 1.1.1.0
   NADPH + H+ + 7-methyl-3-oxo-octanoyl-ACP → NADP + 7-methyl-3-hydroxy-octanoyl-ACP  (cytosol)

105. 7-methyl-3-hydroxy-octanoyl-ACP hydro-lyase, EC 4.2.1.0
   7-methyl-3-hydroxy-octanoyl-ACP → H2O + 7-methyl-trans-oct-2-enoyl-ACP  (cytosol)

106. 7-methyl-trans-oct-2-enoyl-ACP:NAD+ oxidoreductase (A-specific), EC 1.3.1.0
   NADH + H+ + 7-methyl-trans-oct-2-enoyl-ACP → NAD + 7-methyl-octanoyl-ACP  (cytosol)
   Genes: 1590_._362_._peg_._1968

107. 7-methyl-octanoyl-ACP:malonyl-[acyl-carrier-protein] C-acyltransferase (decarboxylating), EC 2.3.1.0
   Malonyl-acyl-carrierprotein- + 7-methyl-octanoyl-ACP → CO2 + ACP + 9-methyl-3-oxo-decanoyl-ACP  (cytosol)
   Genes: (1590_._362_._peg_._1978 or 1590_._362_._peg_._784) and 1590_._362_._peg_._1974

108. 9-methyl-3-oxo-decanoyl-ACP:NADP+ oxidoreductase, EC 1.1.1.0
   NADPH + H+ + 9-methyl-3-oxo-decanoyl-ACP → NADP + 9-methyl-3-hydroxy-decanoyl-ACP  (cytosol)

109. 9-methyl-3-hydroxy-decanoyl-ACP hydro-lyase, EC 4.2.1.0
   9-methyl-3-hydroxy-decanoyl-ACP → H2O + 9-methyl-trans-dec-2-enoyl-ACP  (cytosol)

110. 9-methyl-trans-dec-2-enoyl-ACP:NAD+ oxidoreductase (A-specific), EC 1.3.1.0
   NADH + H+ + 9-methyl-trans-dec-2-enoyl-ACP → NAD + 9-methyl-decanoyl-ACP  (cytosol)
   Genes: 1590_._362_._peg_._1968

111. 9-methyl-decanoyl-ACP:malonyl-[acyl-carrier-protein] C-acyltransferase (decarboxylating), EC 2.3.1.0
   Malonyl-acyl-carrierprotein- + 9-methyl-decanoyl-ACP → CO2 + ACP + 11-methyl-3-oxo-dodecanoyl-ACP  (cytosol)
   Genes: (1590_._362_._peg_._1978 or 1590_._362_._peg_._784) and 1590_._362_._peg_._1974

112. 11-methyl-3-oxo-dodecanoyl-ACP:NADP+ oxidoreductase, EC 1.1.1.0
   NADPH + H+ + 11-methyl-3-oxo-dodecanoyl-ACP → NADP + 11-methyl-3-hydroxy-dodecanoyl-ACP  (cytosol)

113. 11-methyl-3-hydroxy-dodecanoyl-ACP hydro-lyase, EC 4.2.1.0
   11-methyl-3-hydroxy-dodecanoyl-ACP → H2O + 11-methyl-trans-dodec-2-enoyl-ACP  (cytosol)

114. 11-methyl-trans-dodec-2-enoyl-ACP:NAD+ oxidoreductase (A-specific), EC 1.3.1.0
   NADH + H+ + 11-methyl-trans-dodec-2-enoyl-ACP → NAD + 11-methyl-dodecanoyl-ACP  (cytosol)
   Genes: 1590_._362_._peg_._1968

115. 11-methyl-dodecanoyl-ACP:malonyl-[acyl-carrier-protein] C-acyltransferase (decarboxylating), EC 2.3.1.0
   Malonyl-acyl-carrierprotein- + 11-methyl-dodecanoyl-ACP → CO2 + ACP + 13-methyl-3-oxo-tetra-decanoyl-ACP  (cytosol)
   Genes: (1590_._362_._peg_._1978 or 1590_._362_._peg_._784) and 1590_._362_._peg_._1974

116. 13-methyl-3-oxo-tetra-decanoyl-ACP:NADP+ oxidoreductase, EC 1.1.1.0
   NADPH + H+ + 13-methyl-3-oxo-tetra-decanoyl-ACP → NADP + 13-methyl-3-hydroxy-tetra-decanoyl-ACP  (cytosol)

117. 13-methyl-3-hydroxy-tetra-decanoyl-ACP hydro-lyase, EC 4.2.1.0
   13-methyl-3-hydroxy-tetra-decanoyl-ACP → H2O + 13-methyl-trans-tetra-dec-2-enoyl-ACP  (cytosol)

118. 13-methyl-trans-tetra-dec-2-enoyl-ACP:NAD+ oxidoreductase (A-specific), EC 1.3.1.0
   NADH + H+ + 13-methyl-trans-tetra-dec-2-enoyl-ACP → NAD + 13-methyl-tetra-decanoyl-ACP  (cytosol)
   Genes: 1590_._362_._peg_._1968

119. 13-methyl-tetra-decanoyl-ACP:malonyl-[acyl-carrier-protein] C-acyltransferase (decarboxylating), EC 2.3.1.0
   Malonyl-acyl-carrierprotein- + 13-methyl-tetra-decanoyl-ACP → CO2 + ACP + 15-methyl-3-oxo-hexa-decanoyl-ACP  (cytosol)
   Genes: (1590_._362_._peg_._1978 or 1590_._362_._peg_._784) and 1590_._362_._peg_._1974

120. 15-methyl-3-oxo-hexa-decanoyl-ACP:NADP+ oxidoreductase, EC 1.1.1.0
   NADPH + H+ + 15-methyl-3-oxo-hexa-decanoyl-ACP → NADP + 15-methyl-3-hydroxy-hexa-decanoyl-ACP  (cytosol)

121. 15-methyl-3-hydroxy-hexa-decanoyl-ACP hydro-lyase, EC 4.2.1.0
   15-methyl-3-hydroxy-hexa-decanoyl-ACP → H2O + 15-methyl-trans-hexa-dec-2-enoyl-ACP  (cytosol)

122. 15-methyl-trans-hexa-dec-2-enoyl-ACP:NAD+ oxidoreductase (A-specific), EC 1.3.1.0
   NADH + H+ + 15-methyl-trans-hexa-dec-2-enoyl-ACP → NAD + 15-methyl-hexa-decanoyl-ACP  (cytosol)
   Genes: 1590_._362_._peg_._1968

123. 4-methyl-3-oxo-hexanoyl-ACP:NADP+ oxidoreductase, EC 1.1.1.0
   NADPH + H+ + 4-methyl-3-oxo-hexanoyl-ACP → NADP + 4-methyl-3-hydroxy-hexanoyl-ACP  (cytosol)

124. 4-methyl-3-hydroxy-hexanoyl-ACP hydro-lyase, EC 4.2.1.0
   4-methyl-3-hydroxy-hexanoyl-ACP → H2O + 4-methyl-trans-hex-2-enoyl-ACP  (cytosol)

125. 4-methyl-trans-hex-2-enoyl-ACP:NAD+ oxidoreductase (A-specific), EC 1.3.1.0
   NADH + H+ + 4-methyl-trans-hex-2-enoyl-ACP → NAD + 4-methyl-hexanoyl-ACP  (cytosol)
   Genes: 1590_._362_._peg_._1968

126. 4-methyl-hexanoyl-ACP:malonyl-[acyl-carrier-protein] C-acyltransferase (decarboxylating), EC 2.3.1.0
   Malonyl-acyl-carrierprotein- + 4-methyl-hexanoyl-ACP → CO2 + ACP + 6-methyl-3-oxo-octanoyl-ACP  (cytosol)
   Genes: (1590_._362_._peg_._1978 or 1590_._362_._peg_._784) and 1590_._362_._peg_._1974

127. 6-methyl-3-oxo-octanoyl-ACP:NADP+ oxidoreductase, EC 1.1.1.0
   NADPH + H+ + 6-methyl-3-oxo-octanoyl-ACP → NADP + 6-methyl-3-hydroxy-octanoyl-ACP  (cytosol)

128. 6-methyl-3-hydroxy-octanoyl-ACP hydro-lyase, EC 4.2.1.0
   6-methyl-3-hydroxy-octanoyl-ACP → H2O + 6-methyl-trans-oct-2-enoyl-ACP  (cytosol)

129. 6-methyl-trans-oct-2-enoyl-ACP:NAD+ oxidoreductase (A-specific), EC 1.3.1.0
   NADH + H+ + 6-methyl-trans-oct-2-enoyl-ACP → NAD + 6-methyl-octanoyl-ACP  (cytosol)
   Genes: 1590_._362_._peg_._1968

130. 6-methyl-octanoyl-ACP:malonyl-[acyl-carrier-protein] C-acyltransferase (decarboxylating), EC 2.3.1.0
   Malonyl-acyl-carrierprotein- + 6-methyl-octanoyl-ACP → CO2 + ACP + 8-methyl-3-oxo-decanoyl-ACP  (cytosol)
   Genes: (1590_._362_._peg_._1978 or 1590_._362_._peg_._784) and 1590_._362_._peg_._1974

131. 8-methyl-3-oxo-decanoyl-ACP:NADP+ oxidoreductase, EC 1.1.1.0
   NADPH + H+ + 8-methyl-3-oxo-decanoyl-ACP → NADP + 8-methyl-3-hydroxy-decanoyl-ACP  (cytosol)

132. 8-methyl-3-hydroxy-decanoyl-ACP hydro-lyase, EC 4.2.1.0
   8-methyl-3-hydroxy-decanoyl-ACP → H2O + 8-methyl-trans-dec-2-enoyl-ACP  (cytosol)

133. 8-methyl-trans-dec-2-enoyl-ACP:NAD+ oxidoreductase (A-specific), EC 1.3.1.0
   NADH + H+ + 8-methyl-trans-dec-2-enoyl-ACP → NAD + 8-methyl-decanoyl-ACP  (cytosol)
   Genes: 1590_._362_._peg_._1968

134. 8-methyl-decanoyl-ACP:malonyl-[acyl-carrier-protein] C-acyltransferase (decarboxylating), EC 2.3.1.0
   Malonyl-acyl-carrierprotein- + 8-methyl-decanoyl-ACP → CO2 + ACP + 10-methyl-3-oxo-dodecanoyl-ACP  (cytosol)
   Genes: (1590_._362_._peg_._1978 or 1590_._362_._peg_._784) and 1590_._362_._peg_._1974

135. 10-methyl-3-oxo-dodecanoyl-ACP:NADP+ oxidoreductase, EC 1.1.1.0
   NADPH + H+ + 10-methyl-3-oxo-dodecanoyl-ACP → NADP + 10-methyl-3-hydroxy-dodecanoyl-ACP  (cytosol)

136. 10-methyl-3-hydroxy-dodecanoyl-ACP hydro-lyase, EC 4.2.1.0
   10-methyl-3-hydroxy-dodecanoyl-ACP → H2O + 10-methyl-trans-dodec-2-enoyl-ACP  (cytosol)

137. 10-methyl-trans-dodec-2-enoyl-ACP:NAD+ oxidoreductase (A-specific), EC 1.3.1.0
   NADH + H+ + 10-methyl-trans-dodec-2-enoyl-ACP → NAD + 10-methyl-dodecanoyl-ACP  (cytosol)
   Genes: 1590_._362_._peg_._1968

138. 10-methyl-dodecanoyl-ACP:malonyl-[acyl-carrier-protein] C-acyltransferase (decarboxylating), EC 2.3.1.0
   Malonyl-acyl-carrierprotein- + 10-methyl-dodecanoyl-ACP → CO2 + ACP + 12-methyl-3-oxo-tetra-decanoyl-ACP  (cytosol)
   Genes: (1590_._362_._peg_._1978 or 1590_._362_._peg_._784) and 1590_._362_._peg_._1974